AGORA2 Pseudomonas stutzeri SLG510A3 8: Glycerophospholipid metabolism (part 1 of 2)
Organism: Pseudomonas stutzeri SLG510A3 8
180 reactions and 24 genes.
Reactions are grouped by the subsystem they have in other AGORA2 strains.

- 14-methyl-hexa-decanoyl-ACP + Coenzyme A <-> acyl carrier protein + fa12coa,Anteiso-C17:0 CoA Anteisoheptadecanoyl-CoA in the cytoplasm. 14-methyl-hexa-decanoyl-ACP[acyl-carrier-protein] transferase (EC 2.3.1.180), encoded by Pseudomonas_stutzeri_SLG510A3_8__.RAST.CDS.2828 or Pseudomonas_stutzeri_SLG510A3_8__.RAST.CDS.4316.
- 2-methylbutanoyl-CoA(4-) + acyl carrier protein <-> 2-methylbutanoyl-ACP,2-methylbutyryl-ACP + Coenzyme A in the cytoplasm. 2-methylbutanoyl-CoA[acyl-carrier-protein] transferase (EC 2.3.1.180), encoded by Pseudomonas_stutzeri_SLG510A3_8__.RAST.CDS.4316 or Pseudomonas_stutzeri_SLG510A3_8__.RAST.CDS.2828.
- 12-methyl-tetra-decanoyl-ACP + Coenzyme A <-> acyl carrier protein + fa4coa,Anteiso-C15:0 CoA Anteisopentadecanoyl-CoA in the cytoplasm. 12-methyl-tetra-decanoyl-ACP[acyl-carrier-protein] transferase (EC 2.3.1.180), encoded by Pseudomonas_stutzeri_SLG510A3_8__.RAST.CDS.2828 or Pseudomonas_stutzeri_SLG510A3_8__.RAST.CDS.4316.
- acyl carrier protein + isobutyryl-CoA(4-) <-> 2-methylpropionyl-ACP,isobutyryl-ACP + Coenzyme A in the cytoplasm. 2-methylpropionyl-CoA[acyl-carrier-protein] transferase (EC 2.3.1.180), encoded by Pseudomonas_stutzeri_SLG510A3_8__.RAST.CDS.2828 or Pseudomonas_stutzeri_SLG510A3_8__.RAST.CDS.4316.
- 14-methyl-pentadecanoyl-ACP + Coenzyme A <-> acyl carrier protein + fa6coa,Iso-C16:0 CoA Isohexadecanoyl-CoA in the cytoplasm. 14-methyl-pentadecanoyl-ACP[acyl-carrier-protein] transferase (EC 2.3.1.180), encoded by Pseudomonas_stutzeri_SLG510A3_8__.RAST.CDS.2828 or Pseudomonas_stutzeri_SLG510A3_8__.RAST.CDS.4316.
- 15-methyl-hexa-decanoyl-ACP + Coenzyme A <-> acyl carrier protein + fa11coa, Iso-C17:0 CoA Isoheptadecanoyl-CoA in the cytoplasm. 15-methyl-hexa-decanoyl-ACP[acyl-carrier-protein] transferase (EC 2.3.1.180), encoded by Pseudomonas_stutzeri_SLG510A3_8__.RAST.CDS.4316 or Pseudomonas_stutzeri_SLG510A3_8__.RAST.CDS.2828.
- 13-methyl-tetra-decanoyl-ACP + Coenzyme A <-> acyl carrier protein + fa3coa,Iso-C15:0 CoA Isopentadecanoyl-CoA in the cytoplasm. 13-methyl-tetra-decanoyl-ACP[acyl-carrier-protein] transferase (EC 2.3.1.180), encoded by Pseudomonas_stutzeri_SLG510A3_8__.RAST.CDS.4316 or Pseudomonas_stutzeri_SLG510A3_8__.RAST.CDS.2828.
- 12-methyl-tridecanoyl-ACP + Coenzyme A <-> acyl carrier protein + fa1coa,Iso-C14:0 CoA Isotetradecanoyl-CoA in the cytoplasm. 12-methyl-tridecanoyl-ACP[acyl-carrier-protein] transferase (EC 2.3.1.180), encoded by Pseudomonas_stutzeri_SLG510A3_8__.RAST.CDS.2828 or Pseudomonas_stutzeri_SLG510A3_8__.RAST.CDS.4316.
- acyl carrier protein + Isovaleryl-CoA <-> 3-methylbutanoyl-ACP,isovaleryl-ACP + Coenzyme A in the cytoplasm. 3-methylbutanoyl-CoA[acyl-carrier-protein] transferase (EC 2.3.1.180), encoded by Pseudomonas_stutzeri_SLG510A3_8__.RAST.CDS.4316 or Pseudomonas_stutzeri_SLG510A3_8__.RAST.CDS.2828.
- Coenzyme A + Palmitoyl-ACP (n-C16:0ACP) <-> acyl carrier protein + Palmitoyl-CoA (n-C16:0CoA) in the cytoplasm. hexadecanoyl-ACP[acyl-carrier-protein] transferase (EC 2.3.1.180), encoded by Pseudomonas_stutzeri_SLG510A3_8__.RAST.CDS.4316 or Pseudomonas_stutzeri_SLG510A3_8__.RAST.CDS.2828.
- Coenzyme A + Octadecanoyl-ACP (n-C18:0ACP) <-> acyl carrier protein + Stearoyl-CoA (n-C18:0CoA) in the cytoplasm. stearyl-ACP[acyl-carrier-protein] transferase (EC 2.3.1.180), encoded by Pseudomonas_stutzeri_SLG510A3_8__.RAST.CDS.2828 or Pseudomonas_stutzeri_SLG510A3_8__.RAST.CDS.4316.
- Coenzyme A + Myristoyl-ACP (n-C14:0ACP) <-> acyl carrier protein + Tetradecanoyl-CoA (n-C14:0CoA) in the cytoplasm. tetradecanoyl-ACP[acyl-carrier-protein] transferase (EC 2.3.1.180), encoded by Pseudomonas_stutzeri_SLG510A3_8__.RAST.CDS.4316 or Pseudomonas_stutzeri_SLG510A3_8__.RAST.CDS.2828.
- 1-tetradecanoyl-sn-glycerol 3-phosphate + Tetradecanoyl-CoA (n-C14:0CoA) -> Coenzyme A + 1,2-ditetradecanoyl-sn-glycerol 3-phosphate in the cytoplasm. myristoyl-1-acylglycerol-3-phosphate O-acyltransferase (EC 2.3.1.51), encoded by Pseudomonas_stutzeri_SLG510A3_8__.RAST.CDS.1130 or Pseudomonas_stutzeri_SLG510A3_8__.RAST.CDS.7.
- CTP + proton + 1,2-ditetradecanoyl-sn-glycerol 3-phosphate -> CDP-1,2-ditetradecanoylglycerol + Diphosphate in the cytoplasm. CDP-diacylglycerol synthetase (n-C14:0) (EC 2.7.7.41), encoded by Pseudomonas_stutzeri_SLG510A3_8__.RAST.CDS.1478.
- CDP-1,2-ditetradecanoylglycerol + Glycerol 3-phosphate -> CMP + proton + Phosphatidylglycerophosphate (ditetradecanoyl, n-C14:0) in the cytoplasm. Phosphatidylglycerol synthase (n-C14:0) (EC 2.7.8.5), encoded by Pseudomonas_stutzeri_SLG510A3_8__.RAST.CDS.2332.
- Water + Phosphatidylglycerophosphate (ditetradecanoyl, n-C14:0) -> Phosphatidylglycerol (ditetradecanoyl, n-C14:0) + hydrogenphosphate in the cytoplasm. phosphatidylglycerol phosphate phosphatase (n-C14:0) (EC 3.1.3.27), encoded by Pseudomonas_stutzeri_SLG510A3_8__.RAST.CDS.819.
- 2 Phosphatidylglycerol (ditetradecanoyl, n-C14:0) <-> cardiolipin (tetratetradecanoyl, n-C14:0) + Glycerol in the cytoplasm. myristoyl-cardiolipin synthase (EC 2.7.8.-), encoded by Pseudomonas_stutzeri_SLG510A3_8__.RAST.CDS.539 or Pseudomonas_stutzeri_SLG510A3_8__.RAST.CDS.2248 or Pseudomonas_stutzeri_SLG510A3_8__.RAST.CDS.1134 or Pseudomonas_stutzeri_SLG510A3_8__.RAST.CDS.538.
- 2 Phosphatidylglycerol (dihexadecanoyl, n-C16:0) <-> cardiolipin (tetrahexadecanoyl, n-C16:0) + Glycerol in the cytoplasm. palmitoyl-cardiolipin synthase (EC 2.7.8.-), encoded by Pseudomonas_stutzeri_SLG510A3_8__.RAST.CDS.538 or Pseudomonas_stutzeri_SLG510A3_8__.RAST.CDS.1134 or Pseudomonas_stutzeri_SLG510A3_8__.RAST.CDS.2248 or Pseudomonas_stutzeri_SLG510A3_8__.RAST.CDS.539.
- 2 Phosphatidylglycerol (dioctadecanoyl, n-C18:0) <-> cardiolipin (tetraoctadecanoyl, n-C18:0) + Glycerol in the cytoplasm. stearoyl-cardiolipin synthase (EC 2.7.8.-), encoded by Pseudomonas_stutzeri_SLG510A3_8__.RAST.CDS.538 or Pseudomonas_stutzeri_SLG510A3_8__.RAST.CDS.1134 or Pseudomonas_stutzeri_SLG510A3_8__.RAST.CDS.2248 or Pseudomonas_stutzeri_SLG510A3_8__.RAST.CDS.539.
- 2 Phosphatidylglycerol (12-methyl-tetradecanoyl, anteiso-C15) <-> cardiolipin (12-methyl-tetradecanoyl, anteiso-C15) + Glycerol in the cytoplasm. anteisopentadecanoyl-cardiolipin synthase (EC 2.7.8.-), encoded by Pseudomonas_stutzeri_SLG510A3_8__.RAST.CDS.538 or Pseudomonas_stutzeri_SLG510A3_8__.RAST.CDS.1134 or Pseudomonas_stutzeri_SLG510A3_8__.RAST.CDS.2248 or Pseudomonas_stutzeri_SLG510A3_8__.RAST.CDS.539.
- 2 Phosphatidylglycerol (14-methyl-hexadecanoyl, anteiso-C17) <-> cardiolipin (14-methyl-hexadecanoyl, anteiso-C17) + Glycerol in the cytoplasm. anteisoheptadecanoyl-cardiolipin synthase (EC 2.7.8.-), encoded by Pseudomonas_stutzeri_SLG510A3_8__.RAST.CDS.538 or Pseudomonas_stutzeri_SLG510A3_8__.RAST.CDS.1134 or Pseudomonas_stutzeri_SLG510A3_8__.RAST.CDS.2248 or Pseudomonas_stutzeri_SLG510A3_8__.RAST.CDS.539.
- 2 Phosphatidylglycerol (12-methyltridecanoyl, iso-C14) <-> cardiolipin (12-methyl-tridecanoyl, iso-C14) + Glycerol in the cytoplasm. isotetradecanoyl-cardiolipin synthase (EC 2.7.8.-), encoded by Pseudomonas_stutzeri_SLG510A3_8__.RAST.CDS.538 or Pseudomonas_stutzeri_SLG510A3_8__.RAST.CDS.1134 or Pseudomonas_stutzeri_SLG510A3_8__.RAST.CDS.2248 or Pseudomonas_stutzeri_SLG510A3_8__.RAST.CDS.539.
- 2 Phosphatidylglycerol (13-methyltetradecanoyl, iso-C15) <-> cardiolipin (13-methyl-tetradecanoyl, iso-C15) + Glycerol in the cytoplasm. isopentadecanoyl-cardiolipin synthase (EC 2.7.8.-), encoded by Pseudomonas_stutzeri_SLG510A3_8__.RAST.CDS.1134 or Pseudomonas_stutzeri_SLG510A3_8__.RAST.CDS.538 or Pseudomonas_stutzeri_SLG510A3_8__.RAST.CDS.539 or Pseudomonas_stutzeri_SLG510A3_8__.RAST.CDS.2248.
- 2 Phosphatidylglycerol (14-methylpentadecanoyl, iso-C16) <-> cardiolipin (14-methyl-pentadecanoyl, iso-C16) + Glycerol in the cytoplasm. isohexadecanoyl-cardiolipin synthase (EC 2.7.8.-), encoded by Pseudomonas_stutzeri_SLG510A3_8__.RAST.CDS.1134 or Pseudomonas_stutzeri_SLG510A3_8__.RAST.CDS.538 or Pseudomonas_stutzeri_SLG510A3_8__.RAST.CDS.539 or Pseudomonas_stutzeri_SLG510A3_8__.RAST.CDS.2248.
- 2 Phosphatidylglycerol (15-methyl-hexadecanoyl, iso-C17) <-> cardiolipin (15-methyl-hexadecanoyl, iso-C17) + Glycerol in the cytoplasm. isoheptadecanoyl-cardiolipin synthase (EC 2.7.8.-), encoded by Pseudomonas_stutzeri_SLG510A3_8__.RAST.CDS.539 or Pseudomonas_stutzeri_SLG510A3_8__.RAST.CDS.2248 or Pseudomonas_stutzeri_SLG510A3_8__.RAST.CDS.1134 or Pseudomonas_stutzeri_SLG510A3_8__.RAST.CDS.538.
- ATP + Glycerol -> ADP + Glycerol 3-phosphate + proton in the cytoplasm. Glycerol Kinase (EC 2.7.1.30), encoded by Pseudomonas_stutzeri_SLG510A3_8__.RAST.CDS.1544.
- Dodecanoyl-ACP (n-C12:0ACP) + Glycerol 3-phosphate -> 1-acyl-sn-glycerol 3-phosphate(2-) + acyl carrier protein in the cytoplasm. glycerol-3-phosphate acyltransferase (C12:0) (EC 2.3.1.15), encoded by Pseudomonas_stutzeri_SLG510A3_8__.RAST.CDS.2912 or (Pseudomonas_stutzeri_SLG510A3_8__.RAST.CDS.2829 and Pseudomonas_stutzeri_SLG510A3_8__.RAST.CDS.657).
- 1-acyl-sn-glycerol 3-phosphate(2-) + Dodecanoyl-ACP (n-C12:0ACP) -> acyl carrier protein + 1,2-didodecanoyl-sn-glycerol 3-phosphate in the cytoplasm. 1-tetradecanoyl-sn-glycerol 3-phosphate O-acyltransferase (n-C12:0) (EC 2.3.1.51), encoded by Pseudomonas_stutzeri_SLG510A3_8__.RAST.CDS.7 or Pseudomonas_stutzeri_SLG510A3_8__.RAST.CDS.1130.
- CTP + proton + 1,2-didodecanoyl-sn-glycerol 3-phosphate -> CDP-1,2-didodecanoylglycerol + Diphosphate in the cytoplasm. CDP-diacylglycerol synthetase (n-C12:0) (EC 2.7.7.41), encoded by Pseudomonas_stutzeri_SLG510A3_8__.RAST.CDS.1478.
- CDP-1,2-didodecanoylglycerol + Glycerol 3-phosphate -> CMP + proton + Phosphatidylglycerophosphate (didodecanoyl, n-C12:0) in the cytoplasm. Phosphatidylglycerol synthase (n-C12:0) (EC 2.7.8.5), encoded by Pseudomonas_stutzeri_SLG510A3_8__.RAST.CDS.2332.
- Water + Phosphatidylglycerophosphate (didodecanoyl, n-C12:0) -> Phosphatidylglycerol (didodecanoyl, n-C12:0) + hydrogenphosphate in the cytoplasm. phosphatidylglycerol phosphate phosphatase (n-C14:0) (EC 3.1.3.27), encoded by Pseudomonas_stutzeri_SLG510A3_8__.RAST.CDS.819.
- CDP-1,2-didodecanoylglycerol + L-serine -> CMP + proton + phosphatidylserine (didodecanoyl, n-C12:0) in the cytoplasm. Phosphatidylserine syntase (n-C12:0) (EC 2.7.8.8), encoded by Pseudomonas_stutzeri_SLG510A3_8__.RAST.CDS.3500.
- proton + phosphatidylserine (didodecanoyl, n-C12:0) -> Carbon dioxide + phosphatidylethanolamine (didodecanoyl, n-C12:0) in the cytoplasm. Phosphatidylserine decarboxylase (n-C12:0) (EC 4.1.1.65), encoded by Pseudomonas_stutzeri_SLG510A3_8__.RAST.CDS.3932.
- 1-acyl-sn-glycerol 3-phosphate(2-) + Water -> laurate + Glycerol 3-phosphate + proton in the cytoplasm. Lysophospholipase L1 (2-acylglycerophosphotidate, n-C12:0) (EC 3.1.1.5), encoded by Pseudomonas_stutzeri_SLG510A3_8__.RAST.CDS.76.
- Glycerol 3-phosphate + Myristoyl-ACP (n-C14:0ACP) -> 1-tetradecanoyl-sn-glycerol 3-phosphate + acyl carrier protein in the cytoplasm. glycerol-3-phosphate acyltransferase (C14:0) (EC 2.3.1.15), encoded by Pseudomonas_stutzeri_SLG510A3_8__.RAST.CDS.2912 or (Pseudomonas_stutzeri_SLG510A3_8__.RAST.CDS.2829 and Pseudomonas_stutzeri_SLG510A3_8__.RAST.CDS.657).
- 1-tetradecanoyl-sn-glycerol 3-phosphate + Myristoyl-ACP (n-C14:0ACP) -> acyl carrier protein + 1,2-ditetradecanoyl-sn-glycerol 3-phosphate in the cytoplasm. 1-tetradecanoyl-sn-glycerol 3-phosphate O-acyltransferase (n-C14:0) (EC 2.3.1.51), encoded by Pseudomonas_stutzeri_SLG510A3_8__.RAST.CDS.7 or Pseudomonas_stutzeri_SLG510A3_8__.RAST.CDS.1130.
- 1-tetradecanoyl-sn-glycerol 3-phosphate + Water -> Glycerol 3-phosphate + proton + tetradecanoate (n-C14:0) in the cytoplasm. Lysophospholipase L1 (2-acylglycerophosphotidate, n-C14:0) (EC 3.1.1.5), encoded by Pseudomonas_stutzeri_SLG510A3_8__.RAST.CDS.76.
- Glycerol 3-phosphate + cis-tetradec-7-enoyl-[acyl-carrier protein] (n-C14:1) -> 1-tetradec-7-enoyl-sn-glycerol 3-phosphate + acyl carrier protein in the cytoplasm. glycerol-3-phosphate acyltransferase (C14:1) (EC 2.3.1.15), encoded by Pseudomonas_stutzeri_SLG510A3_8__.RAST.CDS.2912 or (Pseudomonas_stutzeri_SLG510A3_8__.RAST.CDS.2829 and Pseudomonas_stutzeri_SLG510A3_8__.RAST.CDS.657).
- 1-tetradec-7-enoyl-sn-glycerol 3-phosphate + cis-tetradec-7-enoyl-[acyl-carrier protein] (n-C14:1) -> acyl carrier protein + 1,2-ditetradec-7-enoyl-sn-glycerol 3-phosphate in the cytoplasm. 1-tetradec-7-enoyl-sn-glycerol 3-phosphate O-acyltransferase (n-C14:1) (EC 2.3.1.51), encoded by Pseudomonas_stutzeri_SLG510A3_8__.RAST.CDS.1130 or Pseudomonas_stutzeri_SLG510A3_8__.RAST.CDS.7.
- CTP + proton + 1,2-ditetradec-7-enoyl-sn-glycerol 3-phosphate -> CDP-1,2-ditetradec-7-enoylglycerol + Diphosphate in the cytoplasm. CDP-diacylglycerol synthetase (n-C14:1) (EC 2.7.7.41), encoded by Pseudomonas_stutzeri_SLG510A3_8__.RAST.CDS.1478.
- CDP-1,2-ditetradec-7-enoylglycerol + Glycerol 3-phosphate -> CMP + proton + Phosphatidylglycerophosphate (ditetradec-7-enoyl, n-C14:1) in the cytoplasm. Phosphatidylglycerol synthase (n-C14:1) (EC 2.7.8.5), encoded by Pseudomonas_stutzeri_SLG510A3_8__.RAST.CDS.2332.
- Water + Phosphatidylglycerophosphate (ditetradec-7-enoyl, n-C14:1) -> Phosphatidylglycerol (ditetradec-7-enoyl, n-C14:1) + hydrogenphosphate in the cytoplasm. phosphatidylglycerol phosphate phosphatase (n-C14:1) (EC 3.1.3.27), encoded by Pseudomonas_stutzeri_SLG510A3_8__.RAST.CDS.819.
- CDP-1,2-ditetradec-7-enoylglycerol + L-serine -> CMP + proton + phosphatidylserine (ditetradec-7-enoyl, n-C14:1) in the cytoplasm. Phosphatidylserine syntase (n-C14:1) (EC 2.7.8.8), encoded by Pseudomonas_stutzeri_SLG510A3_8__.RAST.CDS.3500.
- proton + phosphatidylserine (ditetradec-7-enoyl, n-C14:1) -> Carbon dioxide + phosphatidylethanolamine (ditetradec-7-enoyl, n-C14:1) in the cytoplasm. Phosphatidylserine decarboxylase (n-C14:1) (EC 4.1.1.65), encoded by Pseudomonas_stutzeri_SLG510A3_8__.RAST.CDS.3932.
- 1-tetradec-7-enoyl-sn-glycerol 3-phosphate + Water -> Glycerol 3-phosphate + proton + tetradecenoate (n-C14:1) in the cytoplasm. Lysophospholipase L1 (2-acylglycerophosphotidate, n-C14:1) (EC 3.1.1.5), encoded by Pseudomonas_stutzeri_SLG510A3_8__.RAST.CDS.76.
- Glycerol 3-phosphate + Palmitoyl-ACP (n-C16:0ACP) -> 1-hexadecanoyl-sn-glycerol 3-phosphate + acyl carrier protein in the cytoplasm. glycerol-3-phosphate acyltransferase (C16:0) (EC 2.3.1.15), encoded by Pseudomonas_stutzeri_SLG510A3_8__.RAST.CDS.2912 or (Pseudomonas_stutzeri_SLG510A3_8__.RAST.CDS.657 and Pseudomonas_stutzeri_SLG510A3_8__.RAST.CDS.2829).
- 1-hexadecanoyl-sn-glycerol 3-phosphate + Palmitoyl-CoA (n-C16:0CoA) -> Coenzyme A + 1,2-dihexadecanoyl-sn-glycerol 3-phosphate in the cytoplasm. palmitoyl-1-acylglycerol-3-phosphate O-acyltransferase (EC 2.3.1.51), encoded by Pseudomonas_stutzeri_SLG510A3_8__.RAST.CDS.7 or Pseudomonas_stutzeri_SLG510A3_8__.RAST.CDS.1130.
- CTP + proton + 1,2-dihexadecanoyl-sn-glycerol 3-phosphate -> CDP-1,2-dihexadecanoylglycerol + Diphosphate in the cytoplasm. CDP-diacylglycerol synthetase (n-C16:0) (EC 2.7.7.41), encoded by Pseudomonas_stutzeri_SLG510A3_8__.RAST.CDS.1478.
- CDP-1,2-dihexadecanoylglycerol + Glycerol 3-phosphate -> CMP + proton + Phosphatidylglycerophosphate (dihexadecanoyl, n-C16:0) in the cytoplasm. Phosphatidylglycerol synthase (n-C16:0) (EC 2.7.8.5), encoded by Pseudomonas_stutzeri_SLG510A3_8__.RAST.CDS.2332.
- Water + Phosphatidylglycerophosphate (dihexadecanoyl, n-C16:0) -> Phosphatidylglycerol (dihexadecanoyl, n-C16:0) + hydrogenphosphate in the cytoplasm. phosphatidylglycerol phosphate phosphatase (n-C16:0) (EC 3.1.3.27), encoded by Pseudomonas_stutzeri_SLG510A3_8__.RAST.CDS.819.
- CDP-1,2-dihexadecanoylglycerol + L-serine -> CMP + proton + phosphatidylserine (dihexadecanoyl, n-C16:0) in the cytoplasm. Phosphatidylserine syntase (n-C16:0) (EC 2.7.8.8), encoded by Pseudomonas_stutzeri_SLG510A3_8__.RAST.CDS.3500.
- proton + phosphatidylserine (dihexadecanoyl, n-C16:0) -> Carbon dioxide + phosphatidylethanolamine (dihexadecanoyl, n-C16:0) in the cytoplasm. Phosphatidylserine decarboxylase (n-C16:0) (EC 4.1.1.65), encoded by Pseudomonas_stutzeri_SLG510A3_8__.RAST.CDS.3932.
- 1-hexadecanoyl-sn-glycerol 3-phosphate + Palmitoyl-ACP (n-C16:0ACP) -> acyl carrier protein + 1,2-dihexadecanoyl-sn-glycerol 3-phosphate in the cytoplasm. 1-hexadecanoyl-sn-glycerol 3-phosphate O-acyltransferase (n-C16:0) (EC 2.3.1.51), encoded by Pseudomonas_stutzeri_SLG510A3_8__.RAST.CDS.1130 or Pseudomonas_stutzeri_SLG510A3_8__.RAST.CDS.7.
- 1-hexadecanoyl-sn-glycerol 3-phosphate + Water -> Glycerol 3-phosphate + proton + Hexadecanoate (n-C16:0) in the cytoplasm. Lysophospholipase L1 (2-acylglycerophosphotidate, n-C16:0) (EC 3.1.1.5), encoded by Pseudomonas_stutzeri_SLG510A3_8__.RAST.CDS.76.
- Glycerol 3-phosphate + cis-hexadec-9-enoyl-[acyl-carrier protein] (n-C16:1) -> 1-hexadec-9-enoyl-sn-glycerol 3-phosphate + acyl carrier protein in the cytoplasm. glycerol-3-phosphate acyltransferase (C16:1) (EC 2.3.1.15), encoded by Pseudomonas_stutzeri_SLG510A3_8__.RAST.CDS.2912 or (Pseudomonas_stutzeri_SLG510A3_8__.RAST.CDS.2829 and Pseudomonas_stutzeri_SLG510A3_8__.RAST.CDS.657).
- 1-hexadec-9-enoyl-sn-glycerol 3-phosphate + cis-hexadec-9-enoyl-[acyl-carrier protein] (n-C16:1) -> acyl carrier protein + 1,2-dihexadec-9-enoyl-sn-glycerol 3-phosphate in the cytoplasm. 1-hexadec-7-enoyl-sn-glycerol 3-phosphate O-acyltransferase (n-C16:1) (EC 2.3.1.51), encoded by Pseudomonas_stutzeri_SLG510A3_8__.RAST.CDS.7 or Pseudomonas_stutzeri_SLG510A3_8__.RAST.CDS.1130.
- CTP + proton + 1,2-dihexadec-9-enoyl-sn-glycerol 3-phosphate -> CDP-1,2-dihexadec-9-enoylglycerol + Diphosphate in the cytoplasm. CDP-diacylglycerol synthetase (n-C16:1) (EC 2.7.7.41), encoded by Pseudomonas_stutzeri_SLG510A3_8__.RAST.CDS.1478.
- CDP-1,2-dihexadec-9-enoylglycerol + Glycerol 3-phosphate -> CMP + proton + Phosphatidylglycerophosphate (dihexadec-9-enoyl, n-C16:1) in the cytoplasm. Phosphatidylglycerol synthase (n-C16:1) (EC 2.7.8.5), encoded by Pseudomonas_stutzeri_SLG510A3_8__.RAST.CDS.2332.
- Water + Phosphatidylglycerophosphate (dihexadec-9-enoyl, n-C16:1) -> Phosphatidylglycerol (dihexadec-9-enoyl, n-C16:1) + hydrogenphosphate in the cytoplasm. phosphatidylglycerol phosphate phosphatase (n-C16:1) (EC 3.1.3.27), encoded by Pseudomonas_stutzeri_SLG510A3_8__.RAST.CDS.819.
- CDP-1,2-dihexadec-9-enoylglycerol + L-serine -> CMP + proton + phosphatidylserine (dihexadec-9-enoyl, n-C16:1) in the cytoplasm. Phosphatidylserine syntase (n-C16:1) (EC 2.7.8.8), encoded by Pseudomonas_stutzeri_SLG510A3_8__.RAST.CDS.3500.
- proton + phosphatidylserine (dihexadec-9-enoyl, n-C16:1) -> Carbon dioxide + phosphatidylethanolamine (dihexadec-9enoyl, n-C16:1) in the cytoplasm. Phosphatidylserine decarboxylase (n-C16:1) (EC 4.1.1.65), encoded by Pseudomonas_stutzeri_SLG510A3_8__.RAST.CDS.3932.
- 1-hexadec-9-enoyl-sn-glycerol 3-phosphate + Water -> Glycerol 3-phosphate + proton + Hexadecenoate (n-C16:1) in the cytoplasm. Lysophospholipase L1 (2-acylglycerophosphotidate, n-C16:1) (EC 3.1.1.5), encoded by Pseudomonas_stutzeri_SLG510A3_8__.RAST.CDS.76.
- Glycerol 3-phosphate + Octadecanoyl-ACP (n-C18:0ACP) -> 1-octadecanoyl-sn-glycerol 3-phosphate + acyl carrier protein in the cytoplasm. glycerol-3-phosphate acyltransferase (C18:0) (EC 2.3.1.15), encoded by Pseudomonas_stutzeri_SLG510A3_8__.RAST.CDS.2912 or (Pseudomonas_stutzeri_SLG510A3_8__.RAST.CDS.2829 and Pseudomonas_stutzeri_SLG510A3_8__.RAST.CDS.657).
- 1-octadecanoyl-sn-glycerol 3-phosphate + Stearoyl-CoA (n-C18:0CoA) -> Coenzyme A + 1,2-dioctadecanoyl-sn-glycerol 3-phosphate in the cytoplasm. stearoyl-1-acylglycerol-3-phosphate O-acyltransferase (EC 2.3.1.51), encoded by Pseudomonas_stutzeri_SLG510A3_8__.RAST.CDS.1130 or Pseudomonas_stutzeri_SLG510A3_8__.RAST.CDS.7.
- CTP + proton + 1,2-dioctadecanoyl-sn-glycerol 3-phosphate -> CDP-1,2-dioctadecanoylglycerol + Diphosphate in the cytoplasm. CDP-diacylglycerol synthetase (n-C18:0) (EC 2.7.7.41), encoded by Pseudomonas_stutzeri_SLG510A3_8__.RAST.CDS.1478.
- CDP-1,2-dioctadecanoylglycerol + Glycerol 3-phosphate -> CMP + proton + Phosphatidylglycerophosphate (dioctadecanoyl, n-C18:0) in the cytoplasm. Phosphatidylglycerol synthase (n-C18:0) (EC 2.7.8.5), encoded by Pseudomonas_stutzeri_SLG510A3_8__.RAST.CDS.2332.
- Water + Phosphatidylglycerophosphate (dioctadecanoyl, n-C18:0) -> Phosphatidylglycerol (dioctadecanoyl, n-C18:0) + hydrogenphosphate in the cytoplasm. phosphatidylglycerol phosphate phosphatase (n-C18:0) (EC 3.1.3.27), encoded by Pseudomonas_stutzeri_SLG510A3_8__.RAST.CDS.819.
- CDP-1,2-dioctadecanoylglycerol + L-serine -> CMP + proton + phosphatidylserine (dioctadecanoyl, n-C18:0) in the cytoplasm. Phosphatidylserine syntase (n-C18:0) (EC 2.7.8.8), encoded by Pseudomonas_stutzeri_SLG510A3_8__.RAST.CDS.3500.
- proton + phosphatidylserine (dioctadecanoyl, n-C18:0) -> Carbon dioxide + phosphatidylethanolamine (dioctadecanoyl, n-C18:0) in the cytoplasm. Phosphatidylserine decarboxylase (n-C18:0) (EC 4.1.1.65), encoded by Pseudomonas_stutzeri_SLG510A3_8__.RAST.CDS.3932.
- 1-octadecanoyl-sn-glycerol 3-phosphate + Octadecanoyl-ACP (n-C18:0ACP) -> acyl carrier protein + 1,2-dioctadecanoyl-sn-glycerol 3-phosphate in the cytoplasm. 1-octadecanoyl-sn-glycerol 3-phosphate O-acyltransferase (n-C18:0) (EC 2.3.1.51), encoded by Pseudomonas_stutzeri_SLG510A3_8__.RAST.CDS.1130 or Pseudomonas_stutzeri_SLG510A3_8__.RAST.CDS.7.
- 1-octadecanoyl-sn-glycerol 3-phosphate + Water -> Glycerol 3-phosphate + proton + octadecanoate (n-C18:0) in the cytoplasm. Lysophospholipase L1 (2-acylglycerophosphotidate, n-C18:0) (EC 3.1.1.5), encoded by Pseudomonas_stutzeri_SLG510A3_8__.RAST.CDS.76.
- Glycerol 3-phosphate + cis-octadec-11-enoyl-[acyl-carrier protein] (n-C18:1) -> 1-octadec-11-enoyl-sn-glycerol 3-phosphate + acyl carrier protein in the cytoplasm. glycerol-3-phosphate acyltransferase (C18:1) (EC 2.3.1.15), encoded by Pseudomonas_stutzeri_SLG510A3_8__.RAST.CDS.2912 or (Pseudomonas_stutzeri_SLG510A3_8__.RAST.CDS.657 and Pseudomonas_stutzeri_SLG510A3_8__.RAST.CDS.2829).
- 1-octadec-11-enoyl-sn-glycerol 3-phosphate + cis-octadec-11-enoyl-[acyl-carrier protein] (n-C18:1) -> acyl carrier protein + 1,2-dioctadec-11-enoyl-sn-glycerol 3-phosphate in the cytoplasm. 1-octadec-7-enoyl-sn-glycerol 3-phosphate O-acyltransferase (n-C18:1) (EC 2.3.1.51), encoded by Pseudomonas_stutzeri_SLG510A3_8__.RAST.CDS.1130 or Pseudomonas_stutzeri_SLG510A3_8__.RAST.CDS.7.
- CTP + proton + 1,2-dioctadec-11-enoyl-sn-glycerol 3-phosphate -> CDP-1,2-dioctadec-11-enoylglycerol + Diphosphate in the cytoplasm. CDP-diacylglycerol synthetase (n-C18:1) (EC 2.7.7.41), encoded by Pseudomonas_stutzeri_SLG510A3_8__.RAST.CDS.1478.
- CDP-1,2-dioctadec-11-enoylglycerol + Glycerol 3-phosphate -> CMP + proton + Phosphatidylglycerophosphate (dioctadec-11-enoyl, n-C18:1) in the cytoplasm. Phosphatidylglycerol synthase (n-C18:1) (EC 2.7.8.5), encoded by Pseudomonas_stutzeri_SLG510A3_8__.RAST.CDS.2332.
- Water + Phosphatidylglycerophosphate (dioctadec-11-enoyl, n-C18:1) -> Phosphatidylglycerol (dioctadec-11-enoyl, n-C18:1) + hydrogenphosphate in the cytoplasm. phosphatidylglycerol phosphate phosphatase (n-C18:1) (EC 3.1.3.27), encoded by Pseudomonas_stutzeri_SLG510A3_8__.RAST.CDS.819.
- CDP-1,2-dioctadec-11-enoylglycerol + L-serine -> CMP + proton + phosphatidylserine (dioctadec-11-enoyl, n-C18:1) in the cytoplasm. Phosphatidylserine syntase (n-C18:1) (EC 2.7.8.8), encoded by Pseudomonas_stutzeri_SLG510A3_8__.RAST.CDS.3500.
- proton + phosphatidylserine (dioctadec-11-enoyl, n-C18:1) -> Carbon dioxide + phosphatidylethanolamine (dioctadec-11-enoyl, n-C18:1) in the cytoplasm. Phosphatidylserine decarboxylase (n-C18:1) (EC 4.1.1.65), encoded by Pseudomonas_stutzeri_SLG510A3_8__.RAST.CDS.3932.
- 1-octadec-11-enoyl-sn-glycerol 3-phosphate + Water -> Glycerol 3-phosphate + proton + octadecenoate (n-C18:1) in the cytoplasm. Lysophospholipase L1 (2-acylglycerophosphotidate, n-C18:1) (EC 3.1.1.5), encoded by Pseudomonas_stutzeri_SLG510A3_8__.RAST.CDS.76.
- fa4coa,Anteiso-C15:0 CoA Anteisopentadecanoyl-CoA + Glycerol 3-phosphate + proton -> 1-anteisopentadecanoyl-sn-glycerol 3-phosphate (12-methyl-tetradecanoyl, anteiso-C15) + Coenzyme A in the cytoplasm. anteisopentadecanoyl-glycerol-3-phosphate O-acyltransferase (EC 2.3.1.15), encoded by Pseudomonas_stutzeri_SLG510A3_8__.RAST.CDS.2912 or (Pseudomonas_stutzeri_SLG510A3_8__.RAST.CDS.657 and Pseudomonas_stutzeri_SLG510A3_8__.RAST.CDS.2829).
- 1-anteisopentadecanoyl-sn-glycerol 3-phosphate (12-methyl-tetradecanoyl, anteiso-C15) + fa4coa,Anteiso-C15:0 CoA Anteisopentadecanoyl-CoA -> Coenzyme A + proton + 1,2-dianteisopentadecanoyl-sn-glycerol 3-phosphate (12-methyl-tetradecanoyl, anteiso-C15) in the cytoplasm. anteisopentadecanoyl-1-acylglycerol-3-phosphate O-acyltransferase (EC 2.3.1.51), encoded by Pseudomonas_stutzeri_SLG510A3_8__.RAST.CDS.1130 or Pseudomonas_stutzeri_SLG510A3_8__.RAST.CDS.7.
- CTP + proton + 1,2-dianteisopentadecanoyl-sn-glycerol 3-phosphate (12-methyl-tetradecanoyl, anteiso-C15) -> CDP-1,2-dianteisopentadecanoylglycerol (12-methyl-tetradecanoyl, anteiso-C15) + Diphosphate in the cytoplasm. anteisopentadecanoyl-phosphatidate cytidylyltransferase (EC 2.7.7.41), encoded by Pseudomonas_stutzeri_SLG510A3_8__.RAST.CDS.1478.
- CDP-1,2-dianteisopentadecanoylglycerol (12-methyl-tetradecanoyl, anteiso-C15) + Glycerol 3-phosphate -> CMP + proton + Phosphatidylglycerophosphate (12-methyl-tetradecanoyl, anteiso-C15) in the cytoplasm. anteisopentadecanoyl-CDPdiacylglycerolsn-glycerol-3-phosphate 3-phosphatidyltransferase (EC 2.7.8.5), encoded by Pseudomonas_stutzeri_SLG510A3_8__.RAST.CDS.2332.
- Water + Phosphatidylglycerophosphate (12-methyl-tetradecanoyl, anteiso-C15) -> Phosphatidylglycerol (12-methyl-tetradecanoyl, anteiso-C15) + hydrogenphosphate in the cytoplasm. anteisopentadecanoyl-Phosphatidylglycerophosphate phosphohydrolase (EC 3.1.3.27), encoded by Pseudomonas_stutzeri_SLG510A3_8__.RAST.CDS.819.
- CDP-1,2-dianteisopentadecanoylglycerol (12-methyl-tetradecanoyl, anteiso-C15) + L-serine -> CMP + proton + Phosphatidylserine (12-methyl-tetradecanoyl, anteiso-C15) in the cytoplasm. anteisopentadecanoyl-CDPdiacylglycerol-serine O-phosphatidyltransferase (EC 2.7.8.8), encoded by Pseudomonas_stutzeri_SLG510A3_8__.RAST.CDS.3500.
- proton + Phosphatidylserine (12-methyl-tetradecanoyl, anteiso-C15) -> Carbon dioxide + Phosphatidylethanolamine (12-methyl-tetradecanoyl, anteiso-C15) in the cytoplasm. anteisopentadecanoyl-phosphatidylserine decarboxylase (EC 4.1.1.65), encoded by Pseudomonas_stutzeri_SLG510A3_8__.RAST.CDS.3932.
- fa12coa,Anteiso-C17:0 CoA Anteisoheptadecanoyl-CoA + Glycerol 3-phosphate -> 1-anteisoheptadecanoyl-sn-glycerol 3-phosphate (14-methyl-hexadecanoyl, anteiso-C17) + Coenzyme A in the cytoplasm. anteisoheptadecanoyl-glycerol-3-phosphate O-acyltransferase (EC 2.3.1.15), encoded by Pseudomonas_stutzeri_SLG510A3_8__.RAST.CDS.2912 or (Pseudomonas_stutzeri_SLG510A3_8__.RAST.CDS.2829 and Pseudomonas_stutzeri_SLG510A3_8__.RAST.CDS.657).
- 1-anteisoheptadecanoyl-sn-glycerol 3-phosphate (14-methyl-hexadecanoyl, anteiso-C17) + fa12coa,Anteiso-C17:0 CoA Anteisoheptadecanoyl-CoA -> Coenzyme A + 1,2-dianteisoheptadecanoyl-sn-glycerol 3-phosphate (14-methyl-hexadecanoyl, anteiso-C17) in the cytoplasm. anteisoheptadecanoyl-1-acylglycerol-3-phosphate O-acyltransferase (EC 2.3.1.51), encoded by Pseudomonas_stutzeri_SLG510A3_8__.RAST.CDS.1130 or Pseudomonas_stutzeri_SLG510A3_8__.RAST.CDS.7.
- CTP + proton + 1,2-dianteisoheptadecanoyl-sn-glycerol 3-phosphate (14-methyl-hexadecanoyl, anteiso-C17) -> CDP-1,2-dianteisoheptadecanoylglycerol (14-methyl-hexadecanoyl, anteiso-C17) + Diphosphate in the cytoplasm. anteisoheptadecanoyl-phosphatidate cytidylyltransferase (EC 2.7.7.41), encoded by Pseudomonas_stutzeri_SLG510A3_8__.RAST.CDS.1478.